Mergem of iYO844 translated to bigg (mergem v1.1.0) (felipeg210303/B.-subtilis-FBA): D-Alanine metabolism
Organism: Bacillus subtilis subsp. subtilis str. 168
2 reactions and 1 gene.
The model file names no subsystems; reactions are grouped by the subsystem or pathway that their identifiers have in BiGG, VMH, KEGG or MetaCyc, so a group may be only a fragment of its pathway.

1. D amino acid oxidase (DALAOXx), EC 1.4.3.19, 1.4.3.3
   D-Alanine + H2O + O2 => Hydrogen peroxide + Ammonium + Pyruvate  (cytosol)
   Genes: thiO [BSU11670]

Boundary reactions, extracellular space, leaves the system: D-Alanine.